Cardiolipin Biosynthesis CL(a-13:0/a-25:0/i-14:0/i-18:0)[rac] (SMP0371483)

Organism: Homo sapiens
Category: Metabolite Pathway / Metabolic

Summary
Cardiolipin (CL) is an important component of the inner mitochondrial membrane where it constitutes about 20% of the total lipid composition. It is essential for the optimal function of numerous enzymes that are involved in mitochondrial energy metabolism (Wikipedia). Cardiolipin biosynthesis occurs mainly in the mitochondria, but there also exists an alternative synthesis route for CDP-diacylglycerol that takes place in the endoplasmic reticulum. This second route may supplement this pathway. All membrane-localized enzymes are coloured dark green in the image. First, dihydroxyacetone phosphate (or glycerone phosphate) from glycolysis is used by the cytosolic enzyme glycerol-3-phosphate dehydrogenase [NAD(+)] to synthesize sn-glycerol 3-phosphate. Second, the mitochondrial outer membrane enzyme glycerol-3-phosphate acyltransferase esterifies an acyl-group to the sn-1 position of sn-glycerol 3-phosphate to form 1-acyl-sn-glycerol 3-phosphate (lysophosphatidic acid or LPA). Third, the enzyme 1-acyl-sn-glycerol-3-phosphate acyltransferase converts LPA into phosphatidic acid (PA or 1,2-diacyl-sn-glycerol 3-phosphate) by esterifying an acyl-group to the sn-2 position of the glycerol backbone. PA is then transferred to the inner mitochondrial membrane to continue cardiolipin synthesis. Fourth, magnesium-dependent phosphatidate cytidylyltransferase catalyzes the conversion of PA into CDP-diacylglycerol. Fifth, CDP-diacylglycerol--glycerol-3-phosphate 3-phosphatidyltransferase synthesizes phosphatidylglycerophosphate (PGP). Sixth, phosphatidylglycerophosphatase and protein-tyrosine phosphatase dephosphorylates PGP to form phosphatidylglycerol (PG). Last, cardiolipin synthase catalyzes the synthesis of cardiolipin by transferring a phosphatidyl group from a second CDP-diacylglycerol to PG. It requires a divalent metal cation cofactor.

Reactions among these elements
1. Dihydroxyacetone phosphate + NADH => Glycerol 3-phosphate + NAD; enzyme: Glycerol-3-phosphate dehydrogenase [NAD(+)], cytoplasmic (GPD1)
2. Anteisotridecanoyl-CoA + Glycerol 3-phosphate => Coenzyme A + LysoPA(a-13:0/0:0); enzyme: Glycerol-3-phosphate acyltransferase (GPAM)
3. LysoPA(a-13:0/0:0) + Anteisopentacosanoyl-CoA => PA(a-13:0/a-25:0) + Coenzyme A; enzyme: 1-Acyl-sn-glycerol-3-phosphate acyltransferase epsilon (AGPAT5)
4. Cytidine triphosphate + PA(a-13:0/a-25:0) => Pyrophosphate + CDP-DG(a-13:0/a-25:0); enzyme: Phosphatidate cytidylyltransferase 2 (CDS2)
5. CDP-DG(a-13:0/a-25:0) + Glycerol 3-phosphate => PGP(a-13:0/a-25:0) + Cytidine monophosphate; enzyme: CDP-diacylglycerol--glycerol-3-phosphate 3-phosphatidyltransferase, mitochondrial (PGS1)

Proteins
Glycerol-3-phosphate dehydrogenase [NAD(+)], cytoplasmic (GPD1, P21695); 1-Acyl-sn-glycerol-3-phosphate acyltransferase epsilon (AGPAT5, Q9NUQ2); Phosphatidate cytidylyltransferase 2 (CDS2, O95674); CDP-diacylglycerol--glycerol-3-phosphate 3-phosphatidyltransferase, mitochondrial (PGS1, Q32NB8); Phosphatidylglycerophosphatase and protein-tyrosine phosphatase 1 (PTPMT1, Q8WUK0); Cardiolipin synthase (CRLS1, Q9UJA2); Glycerol-3-phosphate acyltransferase

Genes in the diagram
GPAM

Metabolites
Anteisopentacosanoyl-CoA; Anteisotridecanoyl-CoA; CDP-DG(a-13:0/a-25:0); CDP-DG(i-14:0/i-18:0); Coenzyme A; Cytidine monophosphate; Cytidine triphosphate; Dihydroxyacetone phosphate; Glycerol 3-phosphate; Hydrogen Ion; LysoPA(a-13:0/0:0); NAD; NADH; PA(a-13:0/a-25:0); PG(16:0/16:0); PGP(a-13:0/a-25:0); Phosphate; Pyrophosphate; Water

References
PMID 16678169, PMID 21173190, PMID 22409430, PMID 18238778, PMID 16460752, PMID 24549054, PMID 7772607, PMID 14702039, PMID 17974005